N-Glycan Degradation in an organism or community that the file does not name
Subsystem of BC03LN_64 (blhansen/GEM_method_review), a genome-scale metabolic model of an organism or community that the file does not name. It holds 8 reactions and 10 genes.
The model file names no subsystems; reactions are grouped by the subsystem or pathway that their identifiers have in BiGG, VMH, KEGG or MetaCyc, so a group may be only a fragment of its pathway.

1. alpha-fucosidase, lysosomal (FUCASEly)
   H2O + PA6 => L-fucose + de-Fuc form of PA6  (lysosome)
   Genes: HGNC:4006

2. glycosylasparaginase, lysosomal (GASNASEly)
   H2O + de-Fuc form of PA6 => protein-linked asparagine residue (N-glycosylation site) + de-Fuc form of PA6 (w/o peptide linkage)  (lysosome)
   Genes: HGNC:318

3. endo-beta-N-acetylglucosaminidase, lysosomal (ENGASEly)
   H2O + de-Fuc form of PA6 (w/o peptide linkage) => aldehydo-N-acetyl-D-glucosamine + de-Fuc, reducing GlcNAc removed form of PA6 (w/o peptide linkage)  (lysosome)

4. sialidase, lysosomal (SIAASEly)
   2 H2O + de-Fuc, reducing GlcNAc removed form of PA6 (w/o peptide linkage) => 2 N-acetylneuraminate + de-Fuc, reducing GlcNAc removed, de-Sia form of PA6 (w/o peptide linkage)  (lysosome)
   Genes: HGNC:4122 and HGNC:4298 and HGNC:7758 and HGNC:9251

5. beta-galactosidase, lysosomal (GALASE1ly)
   2 H2O + de-Fuc, reducing GlcNAc removed, de-Sia form of PA6 (w/o peptide linkage) => 2 D-galactose + de-Fuc, reducing GlcNAc removed, de-Sia, de-Gal form of PA6 (w/o peptide linkage)  (lysosome)
   Genes: (HGNC:4122 and HGNC:4298 and HGNC:7758 and HGNC:9251) or (HGNC:4298 and HGNC:9251)

6. beta-N-acetylhexosaminidase, lysosomal (AHEXASEly)
   2 H2O + de-Fuc, reducing GlcNAc removed, de-Sia, de-Gal form of PA6 (w/o peptide linkage) => 2 aldehydo-N-acetyl-D-glucosamine + (alpha-D-mannosyl)2-beta-D-mannosyl-N-acetylglucosamine  (lysosome)
   Genes: (HGNC:4878 and HGNC:4879) or HGNC:4878 or HGNC:4879

7. alpha-mannosidase, lysosomal (A_MANASEly)
   2 H2O + (alpha-D-mannosyl)2-beta-D-mannosyl-N-acetylglucosamine => 2 D-mannose + beta-1,4-mannose-N-acetylglucosamine  (lysosome)
   Genes: HGNC:6826

8. beta-mannosidase, lysosomal (B_MANNASEly)
   H2O + beta-1,4-mannose-N-acetylglucosamine => aldehydo-N-acetyl-D-glucosamine + D-mannose  (lysosome)
   Genes: HGNC:6831